Exchange/demand reaction in Bacteroides fluxus YIT 12057
Subsystem of AGORA 1.03 Bacteroides fluxus YIT 12057, a genome-scale metabolic model of Bacteroides fluxus YIT 12057. It holds 117 reactions and 100 genes.

1. Demand for ATP, Cytosolic
   ATP + H2O => ADP + H+ + phosphate  (cytosol)
   Genes: g.3281.peg.1699

2. DNA replication
   => DNA replication  (cytosol)
   Genes: g.3281.peg.274 and unknown genes and (g.3281.peg.2819 or g.3281.peg.1664 or g.3281.peg.2425 or g.3281.peg.3442 or g.3281.peg.2091 or g.3281.peg.2713 or g.3281.peg.2600) and g.3281.peg.3376 and g.3281.peg.2008 and g.3281.peg.1857 and g.3281.peg.1775 and unknown gene and g.3281.peg.237 and g.3281.peg.1016 and g.3281.peg.2717 and unknown gene and g.3281.peg.1265 and g.3281.peg.2031 and g.3281.peg.2514 and g.3281.peg.408 and unknown gene and g.3281.peg.2929 and g.3281.peg.3357 and g.3281.peg.1752

3. Protein biosynthesis
   => Protein biosynthesis  (cytosol)
   Genes: g.3281.peg.2941 and g.3281.peg.1096 and g.3281.peg.690 and g.3281.peg.265 and g.3281.peg.1346 and g.3281.peg.749 and g.3281.peg.874 and unknown gene and g.3281.peg.193 and g.3281.peg.1993 and g.3281.peg.1793 and g.3281.peg.1975 and g.3281.peg.825 and g.3281.peg.11 and g.3281.peg.729 and g.3281.peg.181 and g.3281.peg.701 and g.3281.peg.467 and g.3281.peg.987 and g.3281.peg.1387 and g.3281.peg.1316 and g.3281.peg.1485 and unknown genes and g.3281.peg.402 and g.3281.peg.842 and g.3281.peg.3172 and unknown genes and g.3281.peg.21 and g.3281.peg.517 and g.3281.peg.123 and g.3281.peg.3145 and g.3281.peg.732 and g.3281.peg.124 and g.3281.peg.3115 and g.3281.peg.2646 and g.3281.peg.74 and g.3281.peg.201 and g.3281.peg.1261 and unknown gene and g.3281.peg.3157 and g.3281.peg.1900 and g.3281.peg.103 and unknown gene and g.3281.peg.331 and g.3281.peg.85 and g.3281.peg.1637 and g.3281.peg.2898 and g.3281.peg.348 and g.3281.peg.3085 and g.3281.peg.798 and g.3281.peg.246 and g.3281.peg.2125 and g.3281.peg.909 and g.3281.peg.1654 and g.3281.peg.2749 and g.3281.peg.784 and g.3281.peg.545 and unknown gene and g.3281.peg.1195 and g.3281.peg.872 and unknown gene and g.3281.peg.698 and g.3281.peg.311 and unknown gene and g.3281.peg.3656 and g.3281.peg.763 and g.3281.peg.866 and unknown gene and g.3281.peg.1059 and g.3281.peg.1526 and g.3281.peg.875 and g.3281.peg.231 and g.3281.peg.633 and g.3281.peg.372 and unknown gene

4. RNA transcription
   => RNA transcription  (cytosol)
   Genes: (g.3281.peg.3165 or g.3281.peg.2814 or g.3281.peg.1294) and g.3281.peg.3018 and g.3281.peg.827 and g.3281.peg.41 and g.3281.peg.627 and g.3281.peg.2178 and unknown gene and g.3281.peg.61 and unknown gene and g.3281.peg.2323 and g.3281.peg.1724 and unknown gene and g.3281.peg.2144

Boundary reactions, cytosol, leaves the system: 2-(Hydroxymethyl)phenol; 5-Methylthio-D-ribose; L-homocysteine.

Boundary reactions, cytosol, both ways: 4,5-dihydroxy-2,3-pentanedione; Produced biomass.

Boundary reactions, extracellular space, both ways: (S)-propane-1,2-diol; meso-2,6-Diaminoheptanedioate; 2-Demethylmenaquinone 8; 2-Oxobutanoate; 4-Aminobenzoate; 4-hydroxybenzoate; acetate; acetaldehyde; Adenine; Adenosine; Adenosylcobalamin; L-alanine; AMP; D-Arabinose; L-argininium(1+); Arsenobetaine; L-asparagine; L-aspartate(1-); calcium(2+); Cob(I)alamin; Cob(II)alamin; Cadmium; cellobiose; L-cysteinylglycine; chorismate; Chloride; carbon dioxide; Co2+; chromate; cytosine; Cu2+; Cytidine; 2-deoxyadenosine; Deoxycytidine; Deoxyguanosine; Deoxyinosine; Deoxyuridine; Fe2+; Fe3+; Folate; Formate; galactitol; D-Galacturonate; glycolaldehyde; D-glucuronate; L-glutamine; glycine betaine; Glycerol; glycolate; Guanosine; Reduced glutathione; Guanine; proton; Hydrogen; Water; Hg2+; Indole; Inosine; potassium; (R)-lactate; Lactose; L-lysinium(1+); Maltose; D-Mannose; L-methionine; magnesium; Mn2+; D-Mannitol; Menaquinone 8; Sodium; Nicotinate; Nicotinamide; Ammonium; O2; octadecanoate (n-C18:0); octadecenoate (n-C18:1); Ornithine; Lead; L-phenylalanine; Protoheme; hydrogenphosphate; propionate; Diphosphate; Putrescine; Pyridoxamine; Pyridoxal; Pyridoxine; Ubiquinone-8; Raffinose; Riboflavin; L-Rhamnose; Salicin; L-serine; Siroheme; sulfate; Spermidine; Succinate; Sucrose; Thiamin; L-threonine; Thymidine; Trehalose; tetradecanoate (n-C14:0); uracil; Uridine; L-valine; aldehydo-D-xylose; Zinc.

Genes: g.3281.peg.1699, g.3281.peg.274, g.3281.peg.2819, g.3281.peg.1664, g.3281.peg.2425, g.3281.peg.3442, g.3281.peg.2091, g.3281.peg.2713, g.3281.peg.2600, g.3281.peg.3376, g.3281.peg.2008, g.3281.peg.1857, g.3281.peg.1775, g.3281.peg.237, g.3281.peg.1016, g.3281.peg.2717, g.3281.peg.1265, g.3281.peg.2031, g.3281.peg.2514, g.3281.peg.408, g.3281.peg.2929, g.3281.peg.3357, g.3281.peg.1752, g.3281.peg.2941, g.3281.peg.1096, g.3281.peg.690, g.3281.peg.265, g.3281.peg.1346, g.3281.peg.749, g.3281.peg.874, g.3281.peg.193, g.3281.peg.1993, g.3281.peg.1793, g.3281.peg.1975, g.3281.peg.825, g.3281.peg.11, g.3281.peg.729, g.3281.peg.181, g.3281.peg.701, g.3281.peg.467, g.3281.peg.987, g.3281.peg.1387, g.3281.peg.1316, g.3281.peg.1485, g.3281.peg.402, g.3281.peg.842, g.3281.peg.3172, g.3281.peg.21, g.3281.peg.517, g.3281.peg.123, g.3281.peg.3145, g.3281.peg.732, g.3281.peg.124, g.3281.peg.3115, g.3281.peg.2646, g.3281.peg.74, g.3281.peg.201, g.3281.peg.1261, g.3281.peg.3157, g.3281.peg.1900, g.3281.peg.103, g.3281.peg.331, g.3281.peg.85, g.3281.peg.1637, g.3281.peg.2898, g.3281.peg.348, g.3281.peg.3085, g.3281.peg.798, g.3281.peg.246, g.3281.peg.2125, g.3281.peg.909, g.3281.peg.1654, g.3281.peg.2749, g.3281.peg.784, g.3281.peg.545, g.3281.peg.1195, g.3281.peg.872, g.3281.peg.698, g.3281.peg.311, g.3281.peg.3656, g.3281.peg.763, g.3281.peg.866, g.3281.peg.1059, g.3281.peg.1526, g.3281.peg.875, g.3281.peg.231, g.3281.peg.633, g.3281.peg.372, g.3281.peg.3165, g.3281.peg.2814, g.3281.peg.1294, g.3281.peg.3018, g.3281.peg.827, g.3281.peg.41, g.3281.peg.627, g.3281.peg.2178, g.3281.peg.61, g.3281.peg.2323, g.3281.peg.1724, g.3281.peg.2144